Pathway: Metabolic pathways - Escherichia coli BL21(DE3) (part 2 of 10)
KEGG pathway ebe01100
Organism: Escherichia coli BL21(DE3) (Prokaryotes > Bacteria > Enterobacteria > Escherichia)
Genes are placed on KEGG's reference pathway by orthology. The organism may not use every step.

De novo purine biosynthesis, PRPP + glutamine => IMP (module M00048, complete in this genome)
(10) 1-(5'-Phosphoribosyl)-5-amino-4-imidazolecarboxamide <=> 1-(5'-Phosphoribosyl)-5-formamido-4-imidazolecarboxamide. 10-Formyltetrahydrofolate + 1-(5'-Phosphoribosyl)-5-amino-4-imidazolecarboxamide <=> Tetrahydrofolate + 1-(5'-Phosphoribosyl)-5-formamido-4-imidazolecarboxamide (R04560, EC 2.1.2.3). Catalysed by phosphoribosylaminoimidazolecarboxamide formyltransferase / IMP cyclohydrolase: purH (B21_03836).
(11) 1-(5'-Phosphoribosyl)-5-formamido-4-imidazolecarboxamide <=> IMP. IMP + H2O <=> 1-(5'-Phosphoribosyl)-5-formamido-4-imidazolecarboxamide (R01127, EC 3.5.4.10). Catalysed by phosphoribosylaminoimidazolecarboxamide formyltransferase / IMP cyclohydrolase: purH.

Valine/isoleucine biosynthesis, pyruvate => valine / 2-oxobutanoate => isoleucine (module M00019, complete in this genome)
(1) Pyruvate <=> (S)-2-Acetolactate. (S)-2-Acetolactate + CO2 <=> 2 Pyruvate (R00226, EC 2.2.1.6). Catalysed by acetolactate synthase I/II/III large subunit: ilvI (B21_00078), ilvB (B21_03497), ilvG (B21_03595); acetolactate synthase I/III small subunit: ilvH (B21_00079), ilvN (B21_03496); acetolactate synthase II small subunit: ilvM (B21_03596).
(2) (S)-2-Acetolactate <=> 3-Hydroxy-3-methyl-2-oxobutanoic acid (R05071, EC 1.1.1.86). Catalysed by ketol-acid reductoisomerase: ilvC (B21_03601).
(3) 3-Hydroxy-3-methyl-2-oxobutanoic acid => (R)-2,3-Dihydroxy-3-methylbutanoate. (R)-2,3-Dihydroxy-3-methylbutanoate + NADP+ <=> 3-Hydroxy-3-methyl-2-oxobutanoic acid + NADPH + H+ (R04440, EC 1.1.1.86). Catalysed by ketol-acid reductoisomerase: ilvC.
- Alternative to steps 2-3: (S)-2-Acetolactate => (R)-2,3-Dihydroxy-3-methylbutanoate. (R)-2,3-Dihydroxy-3-methylbutanoate + NADP+ <=> (S)-2-Acetolactate + NADPH + H+ (R04439, EC 1.1.1.86). Catalysed by ketol-acid reductoisomerase: ilvC.
(4) (R)-2,3-Dihydroxy-3-methylbutanoate <=> 3-Methyl-2-oxobutanoic acid. (R)-2,3-Dihydroxy-3-methylbutanoate <=> 3-Methyl-2-oxobutanoic acid + H2O (R04441, EC 4.2.1.9). Catalysed by dihydroxy-acid dehydratase: ilvD (B21_03598).
(5) 3-Methyl-2-oxobutanoic acid <=> L-Valine. L-Valine + 2-Oxoglutarate <=> 3-Methyl-2-oxobutanoic acid + L-Glutamate (R01214, EC 2.6.1.42). Catalysed by branched-chain amino acid aminotransferase: ilvE (B21_03597).
(6) New starting compound: 2-Oxobutanoate <=> (S)-2-Aceto-2-hydroxybutanoate. Pyruvate + 2-Oxobutanoate <=> (S)-2-Aceto-2-hydroxybutanoate + CO2 (R08648, EC 2.2.1.6). Catalysed by acetolactate synthase I/II/III large subunit: ilvI, ilvB, ilvG; acetolactate synthase I/III small subunit: ilvH, ilvN; acetolactate synthase II small subunit: ilvM.
(7) (S)-2-Aceto-2-hydroxybutanoate <=> (R)-3-Hydroxy-3-methyl-2-oxopentanoate (R05069, EC 1.1.1.86). Catalysed by ketol-acid reductoisomerase: ilvC.
(8) (R)-3-Hydroxy-3-methyl-2-oxopentanoate => (R)-2,3-Dihydroxy-3-methylpentanoate. (R)-2,3-Dihydroxy-3-methylpentanoate + NADP+ <=> (R)-3-Hydroxy-3-methyl-2-oxopentanoate + NADPH + H+ (R05068, EC 1.1.1.86). Catalysed by ketol-acid reductoisomerase: ilvC.
(9) (R)-2,3-Dihydroxy-3-methylpentanoate <=> (S)-3-Methyl-2-oxopentanoic acid. (R)-2,3-Dihydroxy-3-methylpentanoate <=> (S)-3-Methyl-2-oxopentanoic acid + H2O (R05070, EC 4.2.1.9). Catalysed by dihydroxy-acid dehydratase: ilvD.
(10) (S)-3-Methyl-2-oxopentanoic acid <=> L-Isoleucine. L-Isoleucine + 2-Oxoglutarate <=> (S)-3-Methyl-2-oxopentanoic acid + L-Glutamate (R02199, EC 2.6.1.42). Catalysed by branched-chain amino acid aminotransferase: ilvE.

Heme biosynthesis, plants and bacteria, glutamate => heme (module M00121, complete in this genome)
(1) L-Glutamate <=> L-Glutamyl-tRNA(Glu). tRNA(Glu) + L-Glutamate + ATP <=> L-Glutamyl-tRNA(Glu) + Diphosphate + AMP (R05578, EC 6.1.1.17). Catalysed by glutamyl-tRNA synthetase: gltX (B21_02267).
(2) L-Glutamyl-tRNA(Glu) <=> (S)-4-Amino-5-oxopentanoate. L-Glutamyl-tRNA(Glu) + NADPH + H+ <=> (S)-4-Amino-5-oxopentanoate + tRNA(Glu) + NADP+ (R04109, EC 1.2.1.70). Catalysed by glutamyl-tRNA reductase: hemA (B21_01195).
(3) (S)-4-Amino-5-oxopentanoate <=> 5-Aminolevulinate. 5-Aminolevulinate <=> (S)-4-Amino-5-oxopentanoate (R02272, EC 5.4.3.8). Catalysed by glutamate-1-semialdehyde 2,1-aminomutase: hemL (B21_00152).
(4) 5-Aminolevulinate <=> Porphobilinogen. 2 5-Aminolevulinate <=> Porphobilinogen + 2 H2O (R00036, EC 4.2.1.24). Catalysed by porphobilinogen synthase: hemB (B21_00323).
(5) Porphobilinogen <=> Hydroxymethylbilane. 4 Porphobilinogen + H2O <=> Hydroxymethylbilane + 4 Ammonia (R00084, EC 2.5.1.61). Catalysed by hydroxymethylbilane synthase: hemC (B21_03629).
(6) Hydroxymethylbilane <=> Uroporphyrinogen III. Hydroxymethylbilane <=> Uroporphyrinogen III + H2O (R03165, EC 4.2.1.75). Catalysed by uroporphyrinogen-III synthase: hemD (B21_03628).
(7) Uroporphyrinogen III <=> Coproporphyrinogen III. Uroporphyrinogen III <=> Coproporphyrinogen III + 4 CO2 (R03197, EC 4.1.1.37). Catalysed by uroporphyrinogen decarboxylase: hemE (B21_03827).
(8) Coproporphyrinogen III <=> Protoporphyrinogen IX. Coproporphyrinogen III + Oxygen <=> Protoporphyrinogen IX + 2 CO2 + 2 H2O (R03220, EC 1.3.3.3). Catalysed by coproporphyrinogen III oxidase: hemF (B21_02298). Alternatively: Coproporphyrinogen III + 2 S-Adenosyl-L-methionine <=> Protoporphyrinogen IX + 2 CO2 + 2 L-Methionine + 2 5'-Deoxyadenosine (R06895, EC 1.3.98.3). Catalysed by oxygen-independent coproporphyrinogen III oxidase: hemN (B21_03701).
(9) Protoporphyrinogen IX <=> Protoporphyrin. Protoporphyrinogen IX + 3 Quinone <=> Protoporphyrin + 3 Hydroquinone (R09489, EC 1.3.5.3). Catalysed by menaquinone-dependent protoporphyrinogen oxidase: hemG (B21_03690).
(10) Protoporphyrin <=> Heme. Protoporphyrin + Fe2+ <=> Heme + 2 H+ (R00310, EC 4.98.1.1). Catalysed by protoporphyrin/coproporphyrin ferrochelatase: hemH (B21_00431).

Histidine biosynthesis, PRPP => histidine (module M00026, complete in this genome)
(1) 5-Phospho-alpha-D-ribose 1-diphosphate <=> 1-(5-Phospho-D-ribosyl)-ATP. 1-(5-Phospho-D-ribosyl)-ATP + Diphosphate <=> ATP + 5-Phospho-alpha-D-ribose 1-diphosphate (R01071, EC 2.4.2.17). Catalysed by ATP phosphoribosyltransferase: hisG (B21_01907).
(2) 1-(5-Phospho-D-ribosyl)-ATP <=> Phosphoribosyl-AMP. 1-(5-Phospho-D-ribosyl)-ATP + H2O <=> Phosphoribosyl-AMP + Diphosphate (R04035, EC 3.6.1.31). Catalysed by phosphoribosyl-AMP cyclohydrolase / phosphoribosyl-ATP pyrophosphohydrolase: hisI (B21_01914).
(3) Phosphoribosyl-AMP <=> 5-(5-Phospho-D-ribosylaminoformimino)-1-(5-phosphoribosyl)-imidazole-4-carboxamide. Phosphoribosyl-AMP + H2O <=> 5-(5-Phospho-D-ribosylaminoformimino)-1-(5-phosphoribosyl)-imidazole-4-carboxamide (R04037, EC 3.5.4.19). Catalysed by phosphoribosyl-AMP cyclohydrolase / phosphoribosyl-ATP pyrophosphohydrolase: hisI.
(4) 5-(5-Phospho-D-ribosylaminoformimino)-1-(5-phosphoribosyl)-imidazole-4-carboxamide <=> N-(5'-Phospho-D-1'-ribulosylformimino)-5-amino-1-(5''-phospho-D-ribosyl)-4-imidazolecarboxamide (R04640, EC 5.3.1.16). Catalysed by phosphoribosylformimino-5-aminoimidazole carboxamide ribotide isomerase: hisA (B21_01912).
(5) N-(5'-Phospho-D-1'-ribulosylformimino)-5-amino-1-(5''-phospho-D-ribosyl)-4-imidazolecarboxamide <=> D-erythro-1-(Imidazol-4-yl)glycerol 3-phosphate. N-(5'-Phospho-D-1'-ribulosylformimino)-5-amino-1-(5''-phospho-D-ribosyl)-4-imidazolecarboxamide + L-Glutamine <=> D-erythro-1-(Imidazol-4-yl)glycerol 3-phosphate + 1-(5'-Phosphoribosyl)-5-amino-4-imidazolecarboxamide + L-Glutamate (R04558, EC 4.3.2.10). Catalysed by imidazole glycerol-phosphate synthase subunit HisF: hisF (B21_01913); imidazole glycerol-phosphate synthase subunit HisH: hisH (B21_01911).
(6) D-erythro-1-(Imidazol-4-yl)glycerol 3-phosphate <=> 3-(Imidazol-4-yl)-2-oxopropyl phosphate. D-erythro-1-(Imidazol-4-yl)glycerol 3-phosphate <=> 3-(Imidazol-4-yl)-2-oxopropyl phosphate + H2O (R03457, EC 4.2.1.19). Catalysed by imidazoleglycerol-phosphate dehydratase / histidinol-phosphatase: hisB (B21_01910).
(7) 3-(Imidazol-4-yl)-2-oxopropyl phosphate <=> L-Histidinol phosphate. L-Histidinol phosphate + 2-Oxoglutarate <=> 3-(Imidazol-4-yl)-2-oxopropyl phosphate + L-Glutamate (R03243, EC 2.6.1.9). Catalysed by histidinol-phosphate aminotransferase: hisC (B21_01909).
(8) L-Histidinol phosphate <=> L-Histidinol. L-Histidinol phosphate + H2O <=> L-Histidinol + Orthophosphate (R03013, EC 3.1.3.15). Catalysed by imidazoleglycerol-phosphate dehydratase / histidinol-phosphatase: hisB.
(9) L-Histidinol <=> L-Histidinal. L-Histidinol + NAD+ <=> L-Histidinal + NADH + H+ (R03012, EC 1.1.1.23). Catalysed by histidinol dehydrogenase: hisD (B21_01908).
(10) L-Histidinal <=> L-Histidine. L-Histidinal + H2O + NAD+ <=> L-Histidine + NADH + H+ (R01163, EC 1.1.1.23). Catalysed by histidinol dehydrogenase: hisD.

KDO2-lipid A biosynthesis, Raetz pathway, LpxL-LpxM type (module M00060, complete in this genome)
(1) UDP-N-acetyl-alpha-D-glucosamine <=> UDP-3-O-(3-hydroxytetradecanoyl)-N-acetylglucosamine. (3R)-3-Hydroxytetradecanoyl-[acyl-carrier protein] + UDP-N-acetyl-alpha-D-glucosamine <=> Acyl-carrier protein + UDP-3-O-(3-hydroxytetradecanoyl)-N-acetylglucosamine (R04567, EC 2.3.1.129). Catalysed by UDP-N-acetylglucosamine acyltransferase: lpxA (B21_00178).
(2) UDP-3-O-(3-hydroxytetradecanoyl)-N-acetylglucosamine <=> UDP-3-O-(3-hydroxytetradecanoyl)-D-glucosamine. UDP-3-O-(3-hydroxytetradecanoyl)-N-acetylglucosamine + H2O <=> UDP-3-O-(3-hydroxytetradecanoyl)-D-glucosamine + Acetate (R04587, EC 3.5.1.108). Catalysed by UDP-3-O-[3-hydroxymyristoyl] N-acetylglucosamine deacetylase: lpxC (B21_00096).
(3) UDP-3-O-(3-hydroxytetradecanoyl)-D-glucosamine <=> UDP-2,3-bis(3-hydroxytetradecanoyl)glucosamine. UDP-3-O-(3-hydroxytetradecanoyl)-D-glucosamine + (3R)-3-Hydroxytetradecanoyl-[acyl-carrier protein] <=> UDP-2,3-bis(3-hydroxytetradecanoyl)glucosamine + Acyl-carrier protein (R04550, EC 2.3.1.191). Catalysed by UDP-3-O-[3-hydroxymyristoyl] glucosamine N-acyltransferase: lpxD (B21_00176).
(4) UDP-2,3-bis(3-hydroxytetradecanoyl)glucosamine <=> Lipid X. UDP-2,3-bis(3-hydroxytetradecanoyl)glucosamine + H2O <=> UMP + Lipid X (R04549, EC 3.6.1.54). Catalysed by UDP-2,3-diacylglucosamine hydrolase: lpxH (B21_00479).
(5) UDP-2,3-bis(3-hydroxytetradecanoyl)glucosamine + Lipid X <=> Lipid A disaccharide. UDP-2,3-bis(3-hydroxytetradecanoyl)glucosamine + Lipid X <=> UDP + Lipid A disaccharide (R04606, EC 2.4.1.182). Catalysed by lipid-A-disaccharide synthase: lpxB (B21_00179).
(6) Lipid A disaccharide <=> 2,3,2'3'-Tetrakis(3-hydroxytetradecanoyl)-D-glucosaminyl-1,6-beta-D-glucosamine 1,4'-bisphosphate. ATP + Lipid A disaccharide <=> ADP + 2,3,2'3'-Tetrakis(3-hydroxytetradecanoyl)-D-glucosaminyl-1,6-beta-D-glucosamine 1,4'-bisphosphate (R04657, EC 2.7.1.130). Catalysed by tetraacyldisaccharide 4'-kinase: lpxK (B21_00926).
(7) 2,3,2'3'-Tetrakis(3-hydroxytetradecanoyl)-D-glucosaminyl-1,6-beta-D-glucosamine 1,4'-bisphosphate <=> 3-Deoxy-D-manno-octulosonyl-lipid IV(A). 2,3,2'3'-Tetrakis(3-hydroxytetradecanoyl)-D-glucosaminyl-1,6-beta-D-glucosamine 1,4'-bisphosphate + CMP-3-deoxy-D-manno-octulosonate <=> 3-Deoxy-D-manno-octulosonyl-lipid IV(A) + CMP (R04658, EC 2.4.99.12). Catalysed by 3-deoxy-D-manno-octulosonic-acid transferase: waaA (B21_03442).
(8) 3-Deoxy-D-manno-octulosonyl-lipid IV(A) <=> KDO2-lipid IVA. 3-Deoxy-D-manno-octulosonyl-lipid IV(A) + CMP-3-deoxy-D-manno-octulosonate <=> KDO2-lipid IVA + CMP (R05074, EC 2.4.99.13). Catalysed by 3-deoxy-D-manno-octulosonic-acid transferase: waaA.
(9) KDO2-lipid IVA <=> Lauroyl-KDO2-lipid IV(A). Dodecanoyl-[acyl-carrier protein] + KDO2-lipid IVA <=> Lauroyl-KDO2-lipid IV(A) + Acyl-carrier protein (R05146, EC 2.3.1.241). Catalysed by Kdo2-lipid IVA lauroyltransferase/acyltransferase: lpxL (B21_01058).
(10) Lauroyl-KDO2-lipid IV(A) <=> KDO2-lipid A. Tetradecanoyl-[acp] + Lauroyl-KDO2-lipid IV(A) <=> KDO2-lipid A + Acyl-carrier protein (R05075, EC 2.3.1.243). Catalysed by lauroyl-Kdo2-lipid IVA myristoyltransferase: lpxM (B21_01814).

Glycolysis (Embden-Meyerhof pathway), glucose => pyruvate (module M00001, complete in this genome)
(1) alpha-D-Glucose <=> alpha-D-Glucose 6-phosphate. ATP + alpha-D-Glucose <=> ADP + alpha-D-Glucose 6-phosphate (R01786, EC 2.7.1.2). Catalysed by glucokinase: glk (B21_02259).
(2) alpha-D-Glucose 6-phosphate <=> D-Fructose 6-phosphate (R13199, EC 5.3.1.9). Catalysed by glucose-6-phosphate isomerase: pgi (B21_03857).
(3) D-Fructose 6-phosphate <=> D-Fructose 1,6-bisphosphate. ATP + D-Fructose 6-phosphate <=> ADP + D-Fructose 1,6-bisphosphate (R00756, EC 2.7.1.11). Catalysed by 6-phosphofructokinase 1: pfkA (B21_03750); 6-phosphofructokinase 2: pfkB (B21_01680).
(4) D-Fructose 1,6-bisphosphate <=> Glycerone phosphate + D-Glyceraldehyde 3-phosphate (R01068, EC 4.1.2.13). Catalysed by fructose-bisphosphate aldolase, class II: fbaA (B21_02719); fructose-bisphosphate aldolase, class I: fbaB (B21_01989).
(5) Glycerone phosphate <=> D-Glyceraldehyde 3-phosphate. D-Glyceraldehyde 3-phosphate <=> Glycerone phosphate (R01015, EC 5.3.1.1). Catalysed by triosephosphate isomerase (TIM): tpiA (B21_03753).
(6) D-Glyceraldehyde 3-phosphate <=> 3-Phospho-D-glyceroyl phosphate. D-Glyceraldehyde 3-phosphate + Orthophosphate + NAD+ <=> 3-Phospho-D-glyceroyl phosphate + NADH + H+ (R01061, EC 1.2.1.12). Catalysed by glyceraldehyde 3-phosphate dehydrogenase (phosphorylating): gapC (B21_01383), gapA (B21_01736).
(7) 3-Phospho-D-glyceroyl phosphate <=> 3-Phospho-D-glycerate. ATP + 3-Phospho-D-glycerate <=> ADP + 3-Phospho-D-glyceroyl phosphate (R01512, EC 2.7.2.3). Catalysed by phosphoglycerate kinase: pgk (B21_02720).
(8) 3-Phospho-D-glycerate <=> 2-Phospho-D-glycerate. 2-Phospho-D-glycerate <=> 3-Phospho-D-glycerate (R01518, EC 5.4.2.11, 5.4.2.12). Catalysed by 2,3-bisphosphoglycerate-dependent phosphoglycerate mutase: gpmA (B21_00697); 2,3-bisphosphoglycerate-independent phosphoglycerate mutase: gpmM (B21_03421); 2,3-bisphosphoglycerate-dependent phosphoglycerate mutase: ytjC (B21_04236).
(9) 2-Phospho-D-glycerate <=> Phosphoenolpyruvate. 2-Phospho-D-glycerate <=> Phosphoenolpyruvate + H2O (R00658, EC 4.2.1.11). Catalysed by enolase 1/2/3: eno (B21_02586).
(10) Phosphoenolpyruvate <=> Pyruvate. ATP + Pyruvate <=> ADP + Phosphoenolpyruvate (R00200, EC 2.7.1.40). Catalysed by pyruvate kinase: pykF (B21_01635), pykA (B21_01813).

Lysine biosynthesis, succinyl-DAP pathway, aspartate => lysine (module M00016, complete in this genome)
(1) L-Aspartate <=> 4-Phospho-L-aspartate. ATP + L-Aspartate <=> ADP + 4-Phospho-L-aspartate (R00480, EC 2.7.2.4). Catalysed by aspartate kinase: lysC (B21_03856); bifunctional aspartokinase / homoserine dehydrogenase 1: thrA (B21_00002); bifunctional aspartokinase / homoserine dehydrogenase 2: metL (B21_03775).
(2) 4-Phospho-L-aspartate <=> L-Aspartate 4-semialdehyde. L-Aspartate 4-semialdehyde + Orthophosphate + NADP+ <=> 4-Phospho-L-aspartate + NADPH + H+ (R02291, EC 1.2.1.11). Catalysed by aspartate-semialdehyde dehydrogenase: asd (B21_03238).
(3) L-Aspartate 4-semialdehyde <=> (2S,4S)-4-Hydroxy-2,3,4,5-tetrahydrodipicolinate. L-Aspartate 4-semialdehyde + Pyruvate <=> (2S,4S)-4-Hydroxy-2,3,4,5-tetrahydrodipicolinate + H2O (R10147, EC 4.3.3.7). Catalysed by 4-hydroxy-tetrahydrodipicolinate synthase: dapA (B21_02332).
(4) (2S,4S)-4-Hydroxy-2,3,4,5-tetrahydrodipicolinate <=> 2,3,4,5-Tetrahydrodipicolinate. 2,3,4,5-Tetrahydrodipicolinate + NAD+ + H2O <=> (2S,4S)-4-Hydroxy-2,3,4,5-tetrahydrodipicolinate + NADH + H+ (R04198, EC 1.17.1.8). Catalysed by 4-hydroxy-tetrahydrodipicolinate reductase: dapB (B21_00034). Alternatively: 2,3,4,5-Tetrahydrodipicolinate + NADP+ + H2O <=> (2S,4S)-4-Hydroxy-2,3,4,5-tetrahydrodipicolinate + NADPH + H+ (R04199, EC 1.17.1.8). Catalysed by 4-hydroxy-tetrahydrodipicolinate reductase: dapB.
(5) 2,3,4,5-Tetrahydrodipicolinate <=> N-Succinyl-2-L-amino-6-oxoheptanedioate. Succinyl-CoA + 2,3,4,5-Tetrahydrodipicolinate + H2O <=> CoA + N-Succinyl-2-L-amino-6-oxoheptanedioate (R04365, EC 2.3.1.117). Catalysed by 2,3,4,5-tetrahydropyridine-2,6-dicarboxylate N-succinyltransferase: dapD (B21_00163).
(6) N-Succinyl-2-L-amino-6-oxoheptanedioate <=> N-Succinyl-LL-2,6-diaminoheptanedioate. N-Succinyl-LL-2,6-diaminoheptanedioate + 2-Oxoglutarate <=> N-Succinyl-2-L-amino-6-oxoheptanedioate + L-Glutamate (R04475, EC 2.6.1.17). Catalysed by acetylornithine/N-succinyldiaminopimelate aminotransferase: argD (B21_03162).
(7) N-Succinyl-LL-2,6-diaminoheptanedioate <=> LL-2,6-Diaminoheptanedioate. N-Succinyl-LL-2,6-diaminoheptanedioate + H2O <=> Succinate + LL-2,6-Diaminoheptanedioate (R02734, EC 3.5.1.18). Catalysed by succinyl-diaminopimelate desuccinylase: dapE (B21_02325).
(8) LL-2,6-Diaminoheptanedioate <=> meso-2,6-Diaminoheptanedioate (R02735, EC 5.1.1.7). Catalysed by diaminopimelate epimerase: dapF (B21_03634).
(9) meso-2,6-Diaminoheptanedioate <=> L-Lysine. meso-2,6-Diaminoheptanedioate <=> L-Lysine + CO2 (R00451, EC 4.1.1.20). Catalysed by diaminopimelate decarboxylase: lysA (B21_02647).

Methionine biosynthesis, aspartate => homoserine => methionine (module M00017, complete in this genome)
(1) L-Aspartate <=> 4-Phospho-L-aspartate. Reaction R00480 (lysC, thrA, metL), as in step 1 of module M00016.
(2) 4-Phospho-L-aspartate <=> L-Aspartate 4-semialdehyde. Reaction R02291 (asd), as in step 2 of module M00016.
(3) L-Aspartate 4-semialdehyde <=> L-Homoserine. L-Homoserine + NAD+ <=> L-Aspartate 4-semialdehyde + NADH + H+ (R01773, EC 1.1.1.3). Catalysed by bifunctional aspartokinase / homoserine dehydrogenase 1: thrA; bifunctional aspartokinase / homoserine dehydrogenase 2: metL. Alternatively: L-Homoserine + NADP+ <=> L-Aspartate 4-semialdehyde + NADPH + H+ (R01775, EC 1.1.1.3). Catalysed by bifunctional aspartokinase / homoserine dehydrogenase 1: thrA; bifunctional aspartokinase / homoserine dehydrogenase 2: metL.
(4) L-Homoserine <=> O-Succinyl-L-homoserine. Succinyl-CoA + L-Homoserine <=> CoA + O-Succinyl-L-homoserine (R01777, EC 2.3.1.46). Catalysed by homoserine O-succinyltransferase/O-acetyltransferase: metA (B21_03845).
(5) O-Succinyl-L-homoserine <=> L-Cystathionine. O-Succinyl-L-homoserine + L-Cysteine <=> L-Cystathionine + Succinate (R03260, EC 2.5.1.48). Catalysed by cystathionine gamma-synthase: metB (B21_03774).
(6) From the product of step 3: L-Homoserine <=> O-Phospho-L-homoserine. ATP + L-Homoserine <=> ADP + O-Phospho-L-homoserine (R01771, EC 2.7.1.39). Catalysed by homoserine kinase: thrB (B21_00003).
(7) O-Phospho-L-homoserine <=> L-Cystathionine. Reaction R13363. No gene is listed for this step.
(8) L-Cystathionine <=> L-Homocysteine. L-Cystathionine + H2O <=> L-Homocysteine + Ammonia + Pyruvate (R01286, EC 4.4.1.13). Catalysed by cysteine-S-conjugate beta-lyase: metC (B21_02831); cysteine-S-conjugate beta-lyase: malY (B21_01581).
(9) L-Homocysteine <=> L-Methionine. 5-Methyltetrahydrofolate + L-Homocysteine <=> Tetrahydrofolate + L-Methionine (R00946, EC 2.1.1.13). Catalysed by 5-methyltetrahydrofolate--homocysteine methyltransferase: metH (B21_03851). Alternatively: 5-Methyltetrahydropteroyltri-L-glutamate + L-Homocysteine <=> Tetrahydropteroyltri-L-glutamate + L-Methionine (R04405, EC 2.1.1.14). Catalysed by 5-methyltetrahydropteroyltriglutamate--homocysteine methyltransferase: metE (B21_03657).

Pimeloyl-ACP biosynthesis, BioC-BioH pathway, malonyl-ACP => pimeloyl-ACP (module M00572, complete in this genome)
(1) Malonyl-[acyl-carrier protein] <=> Malonyl-[acp] methyl ester. S-Adenosyl-L-methionine + Malonyl-[acyl-carrier protein] <=> S-Adenosyl-L-homocysteine + Malonyl-[acp] methyl ester (R09543, EC 2.1.1.197). Catalysed by malonyl-CoA O-methyltransferase: bioC (B21_00761).
(2) Malonyl-[acp] methyl ester <=> 3-Ketoglutaryl-[acp] methyl ester. Malonyl-[acp] methyl ester + Malonyl-[acyl-carrier protein] <=> 3-Ketoglutaryl-[acp] methyl ester + CO2 + Acyl-carrier protein (R10115, EC 2.3.1.179, 2.3.1.41). Catalysed by 3-oxoacyl-[acyl-carrier-protein] synthase I: fabB; 3-oxoacyl-[acyl-carrier-protein] synthase II: fabF.
(3) 3-Ketoglutaryl-[acp] methyl ester <=> 3-Hydroxyglutaryl-[acp] methyl ester. 3-Ketoglutaryl-[acp] methyl ester + NADPH + H+ <=> 3-Hydroxyglutaryl-[acp] methyl ester + NADP+ (R10116, EC 1.1.1.100). Catalysed by 3-oxoacyl-[acyl-carrier protein] reductase: fabG, ybl215.
(4) 3-Hydroxyglutaryl-[acp] methyl ester <=> Enoylglutaryl-[acp] methyl ester. 3-Hydroxyglutaryl-[acp] methyl ester <=> Enoylglutaryl-[acp] methyl ester + H2O (R10117, EC 4.2.1.59). Catalysed by 3-hydroxyacyl-[acyl-carrier-protein] dehydratase: fabZ.
(5) Enoylglutaryl-[acp] methyl ester <=> Glutaryl-[acp] methyl ester. Enoylglutaryl-[acp] methyl ester + NADPH + H+ <=> Glutaryl-[acp] methyl ester + NADP+ (R10118, EC 1.3.1.10). Catalysed by enoyl-[acyl-carrier protein] reductase I: fabI.
(6) Glutaryl-[acp] methyl ester <=> 3-Ketopimeloyl-[acp] methyl ester. Glutaryl-[acp] methyl ester + Malonyl-[acyl-carrier protein] <=> 3-Ketopimeloyl-[acp] methyl ester + CO2 + Acyl-carrier protein (R10119, EC 2.3.1.179, 2.3.1.41). Catalysed by 3-oxoacyl-[acyl-carrier-protein] synthase I: fabB; 3-oxoacyl-[acyl-carrier-protein] synthase II: fabF.
(7) 3-Ketopimeloyl-[acp] methyl ester <=> 3-Hydroxypimeloyl-[acp] methyl ester. 3-Ketopimeloyl-[acp] methyl ester + NADPH + H+ <=> 3-Hydroxypimeloyl-[acp] methyl ester + NADP+ (R10120, EC 1.1.1.100). Catalysed by 3-oxoacyl-[acyl-carrier protein] reductase: fabG, ybl215.
(8) 3-Hydroxypimeloyl-[acp] methyl ester <=> Enoylpimeloyl-[acp] methyl ester. 3-Hydroxypimeloyl-[acp] methyl ester <=> Enoylpimeloyl-[acp] methyl ester + H2O (R10121, EC 4.2.1.59). Catalysed by 3-hydroxyacyl-[acyl-carrier-protein] dehydratase: fabZ.
(9) Enoylpimeloyl-[acp] methyl ester <=> Pimeloyl-[acyl-carrier protein] methyl ester. Enoylpimeloyl-[acp] methyl ester + NADPH + H+ <=> Pimeloyl-[acyl-carrier protein] methyl ester + NADP+ (R10122, EC 1.3.1.10). Catalysed by enoyl-[acyl-carrier protein] reductase I: fabI.
(10) Pimeloyl-[acyl-carrier protein] methyl ester <=> Pimeloyl-[acyl-carrier protein]. Pimeloyl-[acyl-carrier protein] methyl ester + H2O <=> Pimeloyl-[acyl-carrier protein] + Methanol (R09725, EC 3.1.1.85). Catalysed by pimeloyl-[acyl-carrier protein] methyl ester esterase: bioH (B21_03216).

Riboflavin biosynthesis, plants and bacteria, GTP => riboflavin/FMN/FAD (module M00125, complete in this genome)
(1) GTP <=> 2,5-Diamino-6-(5-phospho-D-ribosylamino)pyrimidin-4(3H)-one. GTP + 4 H2O <=> Formate + 2,5-Diamino-6-(5-phospho-D-ribosylamino)pyrimidin-4(3H)-one + 2 Orthophosphate (R00425, EC 3.5.4.25). Catalysed by GTP cyclohydrolase II: ribA (B21_01265).
(2) 2,5-Diamino-6-(5-phospho-D-ribosylamino)pyrimidin-4(3H)-one <=> 5-Amino-6-(5'-phosphoribosylamino)uracil. 2,5-Diamino-6-(5-phospho-D-ribosylamino)pyrimidin-4(3H)-one + H2O <=> 5-Amino-6-(5'-phosphoribosylamino)uracil + Ammonia (R03459, EC 3.5.4.26). Catalysed by diaminohydroxyphosphoribosylaminopyrimidine deaminase / 5-amino-6-(5-phosphoribosylamino)uracil reductase: ribD (B21_00366).
(3) 5-Amino-6-(5'-phosphoribosylamino)uracil <=> 5-Amino-6-(5'-phospho-D-ribitylamino)uracil. 5-Amino-6-(5'-phospho-D-ribitylamino)uracil + NADP+ <=> 5-Amino-6-(5'-phosphoribosylamino)uracil + NADPH + H+ (R03458, EC 1.1.1.193). Catalysed by diaminohydroxyphosphoribosylaminopyrimidine deaminase / 5-amino-6-(5-phosphoribosylamino)uracil reductase: ribD.
(4) 5-Amino-6-(5'-phospho-D-ribitylamino)uracil <=> 5-Amino-6-(1-D-ribitylamino)uracil. 5-Amino-6-(5'-phospho-D-ribitylamino)uracil + H2O <=> 5-Amino-6-(1-D-ribitylamino)uracil + Orthophosphate (R07280, EC 3.1.3.104). Catalysed by FMN hydrolase / 5-amino-6-(5-phospho-D-ribitylamino)uracil phosphatase: ybjI (B21_00828); FMN hydrolase / 5-amino-6-(5-phospho-D-ribitylamino)uracil phosphatase: yigB (B21_03637).
(5) New starting compound: D-Ribulose 5-phosphate <=> L-3,4-Dihydroxybutan-2-one 4-phosphate. D-Ribulose 5-phosphate <=> L-3,4-Dihydroxybutan-2-one 4-phosphate + Formate (R07281, EC 4.1.99.12). Catalysed by 3,4-dihydroxy 2-butanone 4-phosphate synthase: ribB (B21_02863).
(6) 5-Amino-6-(1-D-ribitylamino)uracil + L-3,4-Dihydroxybutan-2-one 4-phosphate <=> 6,7-Dimethyl-8-(D-ribityl)lumazine. 5-Amino-6-(1-D-ribitylamino)uracil + L-3,4-Dihydroxybutan-2-one 4-phosphate <=> 6,7-Dimethyl-8-(D-ribityl)lumazine + 2 H2O + Orthophosphate (R04457, EC 2.5.1.78). Catalysed by 6,7-dimethyl-8-ribityllumazine synthase: ribE (B21_00367).
(7) 6,7-Dimethyl-8-(D-ribityl)lumazine <=> Riboflavin. 2 6,7-Dimethyl-8-(D-ribityl)lumazine <=> Riboflavin + 5-Amino-6-(1-D-ribitylamino)uracil (R00066, EC 2.5.1.9). Catalysed by riboflavin synthase: ribC (B21_01623).
(8) Riboflavin <=> FMN. ATP + Riboflavin <=> ADP + FMN (R00549, EC 2.7.1.26). Catalysed by riboflavin kinase / FMN adenylyltransferase: ribF (B21_00028).
(9) FMN <=> FAD. ATP + FMN <=> Diphosphate + FAD (R00161, EC 2.7.7.2). Catalysed by riboflavin kinase / FMN adenylyltransferase: ribF.

Menaquinone biosynthesis, chorismate (+ polyprenyl-PP) => menaquinol (module M00116, complete in this genome)
(1) Chorismate <=> Isochorismate (R01717, EC 5.4.4.2). Catalysed by isochorismate synthase: entC (B21_00549); menaquinone-specific isochorismate synthase: menF (B21_02151).
(2) Isochorismate <=> 2-Succinyl-5-enolpyruvyl-6-hydroxy-3-cyclohexene-1-carboxylate. Isochorismate + 2-Oxoglutarate <=> 2-Succinyl-5-enolpyruvyl-6-hydroxy-3-cyclohexene-1-carboxylate + CO2 (R08165, EC 2.2.1.9). Catalysed by 2-succinyl-5-enolpyruvyl-6-hydroxy-3-cyclohexene-1-carboxylate synthase: menD (B21_02150).
(3) 2-Succinyl-5-enolpyruvyl-6-hydroxy-3-cyclohexene-1-carboxylate <=> (1R,6R)-6-Hydroxy-2-succinylcyclohexa-2,4-diene-1-carboxylate. 2-Succinyl-5-enolpyruvyl-6-hydroxy-3-cyclohexene-1-carboxylate <=> (1R,6R)-6-Hydroxy-2-succinylcyclohexa-2,4-diene-1-carboxylate + Pyruvate (R08166, EC 4.2.99.20). Catalysed by 2-succinyl-6-hydroxy-2,4-cyclohexadiene-1-carboxylate synthase: menH (B21_02149).
(4) (1R,6R)-6-Hydroxy-2-succinylcyclohexa-2,4-diene-1-carboxylate <=> 2-Succinylbenzoate. 2-Succinylbenzoate + H2O <=> (1R,6R)-6-Hydroxy-2-succinylcyclohexa-2,4-diene-1-carboxylate (R04031, EC 4.2.1.113). Catalysed by o-succinylbenzoate synthase: menC (B21_02147).
(5) 2-Succinylbenzoate <=> 2-Succinylbenzoyl-CoA. ATP + 2-Succinylbenzoate + CoA <=> AMP + Diphosphate + 2-Succinylbenzoyl-CoA (R04030, EC 6.2.1.26). Catalysed by o-succinylbenzoate---CoA ligase: menE (B21_02146).
(6) 2-Succinylbenzoyl-CoA <=> 1,4-Dihydroxy-2-naphthoyl-CoA. 2-Succinylbenzoyl-CoA <=> 1,4-Dihydroxy-2-naphthoyl-CoA + H2O (R07263, EC 4.1.3.36). Catalysed by naphthoate synthase: menB (B21_02148).
(7) 1,4-Dihydroxy-2-naphthoyl-CoA <=> 1,4-Dihydroxy-2-naphthoate. 1,4-Dihydroxy-2-naphthoyl-CoA + H2O <=> 1,4-Dihydroxy-2-naphthoate + CoA (R07262, EC 3.1.2.28). Catalysed by 1,4-dihydroxy-2-naphthoyl-CoA hydrolase: ydiI (B21_01644).
(8) 1,4-Dihydroxy-2-naphthoate + all-trans-Polyprenyl diphosphate <=> Demethylmenaquinol. all-trans-Polyprenyl diphosphate + 1,4-Dihydroxy-2-naphthoate <=> Demethylmenaquinol + Diphosphate + CO2 (R10757, EC 2.5.1.74). Catalysed by 1,4-dihydroxy-2-naphthoate polyprenyltransferase: menA (B21_03764).
(9) Demethylmenaquinol <=> Menaquinol. Demethylmenaquinol + S-Adenosyl-L-methionine <=> Menaquinol + S-Adenosyl-L-homocysteine (R09736, EC 2.1.1.163). Catalysed by demethylmenaquinone methyltransferase / 2-methoxy-6-polyprenyl-1,4-benzoquinol methylase: ubiE (B21_03675).

Ubiquinone biosynthesis, prokaryotes, chorismate (+ polyprenyl-PP) => ubiquinol (module M00117, complete in this genome)
(1) Chorismate <=> 4-Hydroxybenzoate. 4-Hydroxybenzoate + Pyruvate <=> Chorismate (R01302, EC 4.1.3.40). Catalysed by chorismate lyase: ubiC (B21_03871).
(2) 4-Hydroxybenzoate + all-trans-Polyprenyl diphosphate <=> 4-Hydroxy-3-polyprenylbenzoate. all-trans-Polyprenyl diphosphate + 4-Hydroxybenzoate <=> 4-Hydroxy-3-polyprenylbenzoate + Diphosphate (R05000, EC 2.5.1.39). Catalysed by 4-hydroxybenzoate polyprenyltransferase: ubiA (B21_03872).
(3) 4-Hydroxy-3-polyprenylbenzoate <=> 2-Polyprenylphenol. 2-Polyprenylphenol + CO2 <=> 4-Hydroxy-3-polyprenylbenzoate (R04985, EC 4.1.1.98). Catalysed by 4-hydroxy-3-polyprenylbenzoate decarboxylase: ubiD (B21_03683); flavin prenyltransferase: ubiX (B21_02196).
(4) 2-Polyprenylphenol <=> 2-Polyprenyl-6-hydroxyphenol. 2-Polyprenylphenol + NADPH + H+ + Oxygen <=> 2-Polyprenyl-6-hydroxyphenol + NADP+ + H2O (R08768, EC 1.14.13.240). Catalysed by 2-polyprenylphenol 6-hydroxylase: visC (B21_02701).
(5) 2-Polyprenyl-6-hydroxyphenol <=> 2-Polyprenyl-6-methoxyphenol. 2-Polyprenyl-6-hydroxyphenol + S-Adenosyl-L-methionine <=> 2-Polyprenyl-6-methoxyphenol + S-Adenosyl-L-homocysteine (R08769, EC 2.1.1.222). Catalysed by 2-polyprenyl-6-hydroxyphenyl methylase / 3-demethylubiquinone-9 3-methyltransferase: ubiG (B21_02117).
(6) 2-Polyprenyl-6-methoxyphenol <=> 2-Methoxy-6-all-trans-polyprenyl-1,4-benzoquinol. 2-Polyprenyl-6-methoxyphenol + Oxygen <=> 2-Methoxy-6-all-trans-polyprenyl-1,4-benzoquinol + H2O (R12658, EC 1.14.13.-). Catalysed by 2-octaprenyl-6-methoxyphenol hydroxylase: ubiH (B21_02702).
